One carbon pool by folate in Clostridium sp. SN20
Subsystem of 1776383.0 (lanl/friendlyNets), a genome-scale metabolic model of Clostridium sp. SN20. It holds 10 reactions and 8 genes.
The model file names no subsystems; reactions are grouped by the subsystem or pathway that their identifiers have in BiGG, VMH, KEGG or MetaCyc, so a group may be only a fragment of its pathway.

1. 5-methyltetrahydrofolate:NADP+ oxidoreductase (rxn00910_c0), EC 1.5.1.20
   5-Methyltetrahydrofolate + NADP ⇌ 5-10-Methylenetetrahydrofolate + NADPH + H+  (cytosol)
   Genes: WP_268062430.1

2. 5,10-methylenetetrahydrofolate:NADP+ oxidoreductase (rxn00907_c0), EC 1.5.1.5
   NADP + 5-10-Methylenetetrahydrofolate ⇌ 5-10-Methenyltetrahydrofolate + NADPH  (cytosol)
   Genes: WP_268062401.1

3. 5,10-Methenyltetrahydrofolate 5-hydrolase(decyclizing) (rxn01211_c0), EC 3.5.4.9
   H2O + 5-10-Methenyltetrahydrofolate ⇌ H+ + 10-Formyltetrahydrofolate  (cytosol)
   Genes: WP_268062401.1

4. 5-Formiminotetrahydrofolate ammonia-lyase (cyclizing) (rxn01654_c0), EC 4.3.1.4
   NH3 + 5-10-Methenyltetrahydrofolate → 5-Formiminotetrahydrofolate + 2 H+  (cytosol)
   Genes: WP_268061028.1

5. rxn03005 (rxn03005_c0), EC 2.1.2.2
   N-Formyl-GAR + 2 H+ + Tetrahydrofolate ⇌ GAR + H2O + 5-10-Methenyltetrahydrofolate  (cytosol)
   Genes: WP_268062920.1 or WP_268061997.1

6. S-Aminomethyldihydrolipoylprotein:(6S)-tetrahydrofolate aminomethyltransferase (ammonia-forming) (rxn01652_c0), EC 2.1.2.10
   H2O + 5-10-Methenyltetrahydrofolate ⇌ H+ + 5-Formyltetrahydrofolate  (cytosol)
   Genes: WP_268060986.1

7. 5-Formyltetrahydrofolate cyclo-ligase (ADP-forming) (rxn01653_c0), EC 6.3.3.2
   5-Formyltetrahydrofolate + ATP → ADP + Phosphate + 5-10-Methenyltetrahydrofolate  (cytosol)
   Genes: WP_268060069.1

8. Dihydrofolate:NADP+ oxidoreductase (rxn01602_c0), EC 1.5.1.3
   Folate + NADPH + H+ → NADP + Dihydrofolate  (cytosol)

9. 5,6,7,8-Tetrahydrofolate:NADP+ oxidoreductase (rxn00686_c0), EC 1.5.1.3
   NADPH + H+ + Dihydrofolate → NADP + Tetrahydrofolate  (cytosol)

10. Formate:tetrahydrofolate ligase (ADP-forming) (rxn00690_c0), EC 6.3.4.3
   ATP + Formate + Tetrahydrofolate → ADP + Phosphate + 10-Formyltetrahydrofolate  (cytosol)
   Genes: WP_268062781.1